1122125.13 (emmamglass/ProbioticsAndWomensHealth): Fatty acid biosynthesis
Organism: Inquilinus limosus DSM 16000
43 reactions and 67 genes.
The model file names no subsystems; reactions are grouped by the subsystem or pathway that their identifiers have in BiGG, VMH, KEGG or MetaCyc, so a group may be only a fragment of its pathway.
The model names genes by KEGG entries, such as bts:Btus_3057. These are probably homologs, not this organism's own genes.

1. (3R)-3-Hydroxypalmitoyl-[acyl-carrier-protein]:NADP+ oxidoreductase, EC 1.1.1.100, 2.3.1.85, 2.3.1.86
   R-3-hydroxypalmitoyl-acyl-carrierprotein- + NADP + 2 H+ <-> 3-oxohexadecanoyl-acp + NADPH  (cytosol)
   Genes: bts:Btus_3057 or smer:DU99_20115 or psab:PSAB_23140 or dpt:Deipr_2219 or tti:THITH_04725 or bpar:BN117_0330 or gvi:glr3506 or rrd:RradSPS_2980 or azc:AZC_3348 or rpe:RPE_0118 or moc:BB934_34420 or ddr:Deide_3p00680 or age:AA314_06106 or lagg:B0E33_08345 or scu:SCE1572_46120 or pyg:AWM70_02535 or abs:AZOBR_110107 or dsh:Dshi_1049 or bav:BAV3386 or pleo:OHA_1_00793 or gma:AciX8_1868 or moc:BB934_40350 or mesp:C1M53_28890 or mgi:Mflv_2071 or ast:Asulf_00050 or vei:Veis_2183 or mag:amb0134 or rso:RSc2186 or mrd:Mrad2831_1722 or salo:EF888_15860 or pms:KNP414_06812 or ksc:CD178_00307 or pleo:OHA_1_00792 or bge:BC1002_6020 or ara:Arad_4457 or pig:EGT29_01775 or rjg:CCGE525_16530 or ppk:U875_13675 or apt:APA01_41590 or atf:Ach5_51800 or dwd:DSCW_59060 or cuu:BKK79_26645

2. 3-oxoacyl-[acyl-carrier-protein] synthase, EC 2.3.1.179, 2.3.1.180, 2.3.1.41
   Myristoyl-ACP + Malonyl-acyl-carrierprotein- <-> CO2 + 3-oxohexadecanoyl-acp + ACP  (cytosol)
   Genes: bof:FQV39_00155 or rbm:TEF_08030 or azz:DEW08_13765

3. Fatty-Acyl-Acp Hydrolase (N-C8:0), EC 3.1.2.-, 3.1.2.14
   H2O + Octanoyl-ACP <-> octanoate + ACP + H+  (cytosol)
   Genes: ncn:BZZ01_09590 or kbs:EPA93_23510

4. Fatty-Acyl-Acp Hydrolase (N-C10:0), EC 3.1.2.-, 3.1.2.14
   H2O + Decanoyl-ACP <-> Decanoate + H+ + ACP  (cytosol)
   Genes: ncn:BZZ01_09590 or kbs:EPA93_23510

5. 3.1.2.21-RXN, EC 3.1.2.14
   H2O + Dodecanoyl-ACP <-> ddca + H+ + ACP  (cytosol)
   Genes: ncn:BZZ01_09590 or kbs:EPA93_23510

6. FabD, EC 2.3.1.39, 2.3.1.85, 2.3.1.86
   H+ + Malonyl-CoA + ACP <-> Malonyl-acyl-carrierprotein- + CoA  (cytosol)
   Genes: nao:Y958_18285 or sct:SCAT_5496 or byi:BYI23_A017270

7. 3-oxo-hexanoyl-[acyl-carrier protein] synthase, EC 2.3.1.179, 2.3.1.180, 2.3.1.41
   Butyryl-ACP + Malonyl-acyl-carrierprotein- <-> CO2 + 3-Oxohexanoyl-[acp] + ACP  (cytosol)
   Genes: bof:FQV39_00155 or rbm:TEF_08030 or azz:DEW08_13765

8. 3-Hydroxyhexanoyl-[Acyl-Carrier Protein] Reductase, EC 1.1.1.100, 2.3.1.85, 2.3.1.86
   D-3-Hydroxyhexanoyl-[acp] + NADP <-> 3-Oxohexanoyl-[acp] + NADPH  (cytosol)
   Genes: bts:Btus_3057 or smer:DU99_20115 or psab:PSAB_23140 or dpt:Deipr_2219 or tti:THITH_04725 or bpar:BN117_0330 or gvi:glr3506 or rrd:RradSPS_2980 or azc:AZC_3348 or rpe:RPE_0118 or moc:BB934_34420 or ddr:Deide_3p00680 or age:AA314_06106 or lagg:B0E33_08345 or scu:SCE1572_46120 or pyg:AWM70_02535 or abs:AZOBR_110107 or dsh:Dshi_1049 or bav:BAV3386 or pleo:OHA_1_00793 or gma:AciX8_1868 or moc:BB934_40350 or mesp:C1M53_28890 or mgi:Mflv_2071 or ast:Asulf_00050 or vei:Veis_2183 or mag:amb0134 or rso:RSc2186 or mrd:Mrad2831_1722 or salo:EF888_15860 or pms:KNP414_06812 or ksc:CD178_00307 or pleo:OHA_1_00792 or bge:BC1002_6020 or ara:Arad_4457 or pig:EGT29_01775 or rjg:CCGE525_16530 or ppk:U875_13675 or apt:APA01_41590 or atf:Ach5_51800 or dwd:DSCW_59060 or cuu:BKK79_26645

9. 3-oxo-decanoyl-[acyl-carrier protein] synthase, EC 2.3.1.179, 2.3.1.180, 2.3.1.41
   Octanoyl-ACP + Malonyl-acyl-carrierprotein- <-> CO2 + 3-oxodecanoyl-acp + ACP  (cytosol)
   Genes: bof:FQV39_00155 or rbm:TEF_08030 or azz:DEW08_13765

10. (3R)-3-Hydroxydecanoyl-[acyl-carrier-protein]:NADP+ oxidoreductase, EC 1.1.1.100, 2.3.1.85, 2.3.1.86
   (R)-3-Hydroxydecanoyl-[acyl-carrier protein] + NADP <-> 3-oxodecanoyl-acp + NADPH + H+  (cytosol)
   Genes: bts:Btus_3057 or smer:DU99_20115 or psab:PSAB_23140 or dpt:Deipr_2219 or tti:THITH_04725 or bpar:BN117_0330 or gvi:glr3506 or rrd:RradSPS_2980 or azc:AZC_3348 or rpe:RPE_0118 or moc:BB934_34420 or ddr:Deide_3p00680 or age:AA314_06106 or lagg:B0E33_08345 or scu:SCE1572_46120 or pyg:AWM70_02535 or abs:AZOBR_110107 or dsh:Dshi_1049 or bav:BAV3386 or pleo:OHA_1_00793 or gma:AciX8_1868 or moc:BB934_40350 or mesp:C1M53_28890 or mgi:Mflv_2071 or ast:Asulf_00050 or vei:Veis_2183 or mag:amb0134 or rso:RSc2186 or mrd:Mrad2831_1722 or salo:EF888_15860 or pms:KNP414_06812 or ksc:CD178_00307 or pleo:OHA_1_00792 or bge:BC1002_6020 or ara:Arad_4457 or pig:EGT29_01775 or rjg:CCGE525_16530 or ppk:U875_13675 or apt:APA01_41590 or atf:Ach5_51800 or dwd:DSCW_59060 or cuu:BKK79_26645

11. Beta-Ketoacyl-Acp Synthetase, EC 2.3.1.179, 2.3.1.180, 2.3.1.41
   Dodecanoyl-ACP + Malonyl-acyl-carrierprotein- <-> CO2 + 3-oxotetradecanoyl-acp + ACP  (cytosol)
   Genes: bof:FQV39_00155 or rbm:TEF_08030 or azz:DEW08_13765

12. 3-Oxo-Meristoyl-[Acyl-Carrier Protein] Reductase, EC 1.1.1.100, 2.3.1.85, 2.3.1.86
   HMA + NADP <-> 3-oxotetradecanoyl-acp + NADPH  (cytosol)
   Genes: bts:Btus_3057 or smer:DU99_20115 or psab:PSAB_23140 or dpt:Deipr_2219 or tti:THITH_04725 or bpar:BN117_0330 or gvi:glr3506 or rrd:RradSPS_2980 or azc:AZC_3348 or rpe:RPE_0118 or moc:BB934_34420 or ddr:Deide_3p00680 or age:AA314_06106 or lagg:B0E33_08345 or scu:SCE1572_46120 or pyg:AWM70_02535 or abs:AZOBR_110107 or dsh:Dshi_1049 or bav:BAV3386 or pleo:OHA_1_00793 or gma:AciX8_1868 or moc:BB934_40350 or mesp:C1M53_28890 or mgi:Mflv_2071 or ast:Asulf_00050 or vei:Veis_2183 or mag:amb0134 or rso:RSc2186 or mrd:Mrad2831_1722 or salo:EF888_15860 or pms:KNP414_06812 or ksc:CD178_00307 or pleo:OHA_1_00792 or bge:BC1002_6020 or ara:Arad_4457 or pig:EGT29_01775 or rjg:CCGE525_16530 or ppk:U875_13675 or apt:APA01_41590 or atf:Ach5_51800 or dwd:DSCW_59060 or cuu:BKK79_26645

13. 3-oxo-octanoyl-[acyl-carrier protein] synthase, EC 2.3.1.179, 2.3.1.180, 2.3.1.41
   H+ + Hexanoyl-ACP + Malonyl-acyl-carrierprotein- <-> CO2 + 3-oxooctanoyl-acp + ACP  (cytosol)
   Genes: bof:FQV39_00155 or rbm:TEF_08030 or azz:DEW08_13765

14. (3R)-3-Hydroxyoctanoyl-[acyl-carrier-protein]:NADP+ oxidoreductase, EC 1.1.1.100, 2.3.1.85, 2.3.1.86
   (R)-3-Hydroxyoctanoyl-[acyl-carrier protein] + NADP <-> 3-oxooctanoyl-acp + NADPH + H+  (cytosol)
   Genes: bts:Btus_3057 or smer:DU99_20115 or psab:PSAB_23140 or dpt:Deipr_2219 or tti:THITH_04725 or bpar:BN117_0330 or gvi:glr3506 or rrd:RradSPS_2980 or azc:AZC_3348 or rpe:RPE_0118 or moc:BB934_34420 or ddr:Deide_3p00680 or age:AA314_06106 or lagg:B0E33_08345 or scu:SCE1572_46120 or pyg:AWM70_02535 or abs:AZOBR_110107 or dsh:Dshi_1049 or bav:BAV3386 or pleo:OHA_1_00793 or gma:AciX8_1868 or moc:BB934_40350 or mesp:C1M53_28890 or mgi:Mflv_2071 or ast:Asulf_00050 or vei:Veis_2183 or mag:amb0134 or rso:RSc2186 or mrd:Mrad2831_1722 or salo:EF888_15860 or pms:KNP414_06812 or ksc:CD178_00307 or pleo:OHA_1_00792 or bge:BC1002_6020 or ara:Arad_4457 or pig:EGT29_01775 or rjg:CCGE525_16530 or ppk:U875_13675 or apt:APA01_41590 or atf:Ach5_51800 or dwd:DSCW_59060 or cuu:BKK79_26645

15. Acetoacetyl-[Acyl-Carrier Protein] Synthase, EC 2.3.1.179, 2.3.1.180, 2.3.1.41
   Acetyl-ACP + Malonyl-acyl-carrierprotein- <-> CO2 + Acetoacetyl-ACP + ACP  (cytosol)
   Genes: bof:FQV39_00155 or rbm:TEF_08030 or azz:DEW08_13765

16. (3R)-3-Hydroxybutanoyl-[acyl-carrier protein]:NADP+ oxidoreductase, EC 1.1.1.100, 2.3.1.85, 2.3.1.86
   (R)-3-Hydroxybutanoyl-[acyl-carrier protein] + NADP <-> Acetoacetyl-ACP + NADPH  (cytosol)
   Genes: bts:Btus_3057 or smer:DU99_20115 or psab:PSAB_23140 or dpt:Deipr_2219 or tti:THITH_04725 or bpar:BN117_0330 or gvi:glr3506 or rrd:RradSPS_2980 or azc:AZC_3348 or rpe:RPE_0118 or moc:BB934_34420 or ddr:Deide_3p00680 or age:AA314_06106 or lagg:B0E33_08345 or scu:SCE1572_46120 or pyg:AWM70_02535 or abs:AZOBR_110107 or dsh:Dshi_1049 or bav:BAV3386 or pleo:OHA_1_00793 or gma:AciX8_1868 or moc:BB934_40350 or mesp:C1M53_28890 or mgi:Mflv_2071 or ast:Asulf_00050 or vei:Veis_2183 or mag:amb0134 or rso:RSc2186 or mrd:Mrad2831_1722 or salo:EF888_15860 or pms:KNP414_06812 or ksc:CD178_00307 or pleo:OHA_1_00792 or bge:BC1002_6020 or ara:Arad_4457 or pig:EGT29_01775 or rjg:CCGE525_16530 or ppk:U875_13675 or apt:APA01_41590 or atf:Ach5_51800 or dwd:DSCW_59060 or cuu:BKK79_26645

17. 3-oxo-dodecanoyl-[acyl-carrier protein] synthase, EC 2.3.1.179, 2.3.1.180, 2.3.1.41
   Decanoyl-ACP + Malonyl-acyl-carrierprotein- <-> CO2 + 3-oxododecanoyl-acp + ACP  (cytosol)
   Genes: bof:FQV39_00155 or rbm:TEF_08030 or azz:DEW08_13765

18. 3-Oxo-Dodecanoyl-[Acyl-Carrier Protein] Reductase, EC 1.1.1.100, 2.3.1.85, 2.3.1.86
   D-3-Hydroxydodecanoyl-[acp] + NADP <-> 3-oxododecanoyl-acp + NADPH  (cytosol)
   Genes: bts:Btus_3057 or smer:DU99_20115 or psab:PSAB_23140 or dpt:Deipr_2219 or tti:THITH_04725 or bpar:BN117_0330 or gvi:glr3506 or rrd:RradSPS_2980 or azc:AZC_3348 or rpe:RPE_0118 or moc:BB934_34420 or ddr:Deide_3p00680 or age:AA314_06106 or lagg:B0E33_08345 or scu:SCE1572_46120 or pyg:AWM70_02535 or abs:AZOBR_110107 or dsh:Dshi_1049 or bav:BAV3386 or pleo:OHA_1_00793 or gma:AciX8_1868 or moc:BB934_40350 or mesp:C1M53_28890 or mgi:Mflv_2071 or ast:Asulf_00050 or vei:Veis_2183 or mag:amb0134 or rso:RSc2186 or mrd:Mrad2831_1722 or salo:EF888_15860 or pms:KNP414_06812 or ksc:CD178_00307 or pleo:OHA_1_00792 or bge:BC1002_6020 or ara:Arad_4457 or pig:EGT29_01775 or rjg:CCGE525_16530 or ppk:U875_13675 or apt:APA01_41590 or atf:Ach5_51800 or dwd:DSCW_59060 or cuu:BKK79_26645

19. 3-Oxoacyl-[Acyl-Carrier-Protein] Synthase Homolog, EC 2.3.1.-, 2.3.1.179, 2.3.1.41
   H+ + hexadecanoyl-acp + Malonyl-acyl-carrierprotein- <-> 3-Oxostearoyl-[acp] + CO2 + ACP  (cytosol)
   Genes: bof:FQV39_00155 or rbm:TEF_08030 or azz:DEW08_13765

20. C-acyltransferase(decarboxylating, oxoacyl- and enoyl-reducing), EC 1.3.1.9, 2.3.1.86
   Myristoyl-ACP + NAD <-> (2E)-Tetradecenoyl-[acp] + NADH + 2 H+  (cytosol)
   Genes: azz:DEW08_05195 or brn:D1F64_00540

21. C-acyltransferase(decarboxylating, oxoacyl- and enoyl-reducing and, EC 1.3.1.10, 2.3.1.85
   NADP + Myristoyl-ACP <-> NADPH + 2 H+ + (2E)-Tetradecenoyl-[acp]  (cytosol)
   Genes: azz:DEW08_05195 or brn:D1F64_00540

22. Fatty-Acid Synthase, EC 2.3.1.85, 2.3.1.86, 4.2.1.59
   HMA <-> H2O + (2E)-Tetradecenoyl-[acp]  (cytosol)
   Genes: abs:AZOBR_100285 or abo:ABO_0835

23. Acyl-Coenzyme A Ligase, EC 6.2.1.3
   Palmitate + ATP + CoA -> PPi + AMP + H+ + Palmitoyl-CoA  (cytosol)
   Genes: ele:Elen_2879 or reu:Reut_B4758 or abq:ABAZ39_31525 or bgm:CAL15_20670 or nwr:E3U44_13320 or dps:DP0555 or azz:DEW08_02695

24. ACCOACr, EC 6.4.1.2
   ATP + Acetyl-CoA + H2CO3 -> ADP + Phosphate + H+ + Malonyl-CoA  (cytosol)
   Genes: mety:MRY16398_15840 or rce:RC1_0929 or azm:DM194_11295 or ati:AL072_09900 or ahu:A6A40_10485 or star:G3545_15565

25. Fatty-Acid Synthase, EC 2.3.1.85, 2.3.1.86, 4.2.1.58
   (R)-3-Hydroxyoctanoyl-[acyl-carrier protein] <-> H2O + (2E)-Octenoyl-[acp]  (cytosol)
   Genes: abs:AZOBR_100285 or abo:ABO_0835

26. Enoyl-[Acyl-Carrier-Protein] Reductase (Nadph) (N-C8:0), EC 1.3.1.10, 1.3.1.39, 2.3.1.85
   (2E)-Octenoyl-[acp] + NADPH + H+ <-> Octanoyl-ACP + NADP  (cytosol)
   Genes: azz:DEW08_05195 or brn:D1F64_00540

27. Trans Oct-2-Enoyl-[Acp] Reductase, EC 1.3.1.9, 2.3.1.86
   NAD + Octanoyl-ACP <-> NADH + H+ + (2E)-Octenoyl-[acp]  (cytosol)
   Genes: azz:DEW08_05195 or brn:D1F64_00540

28. Fatty-Acid Synthase, EC 2.3.1.85, 2.3.1.86, 4.2.1.58
   D-3-Hydroxyhexanoyl-[acp] <-> H2O + (2E)-Hexenoyl-[acp]  (cytosol)
   Genes: abs:AZOBR_100285 or abo:ABO_0835

29. Enoyl-[Acyl-Carrier-Protein] Reductase (Nadph) (N-C6:0), EC 1.3.1.10, 1.3.1.39, 2.3.1.85
   (2E)-Hexenoyl-[acp] + NADPH + H+ <-> Hexanoyl-ACP + NADP  (cytosol)
   Genes: azz:DEW08_05195 or brn:D1F64_00540

30. Trans Hex-2-Enoyl-[Acp]-Reductase, EC 1.3.1.9, 2.3.1.86
   NAD + Hexanoyl-ACP <-> NADH + H+ + (2E)-Hexenoyl-[acp]  (cytosol)
   Genes: azz:DEW08_05195 or brn:D1F64_00540

31. Fatty-Acid Synthase, EC 2.3.1.85, 2.3.1.86, 4.2.1.58
   (R)-3-Hydroxydecanoyl-[acyl-carrier protein] <-> H2O + H+ + (2E)-Decenoyl-[acp]  (cytosol)
   Genes: abs:AZOBR_100285 or abo:ABO_0835

32. 2enoyl-acp reductase (c10:0), EC 1.3.1.9, 2.3.1.86
   Decanoyl-ACP + NAD <-> (2E)-Decenoyl-[acp] + NADH + 2 H+  (cytosol)
   Genes: azz:DEW08_05195 or brn:D1F64_00540

33. Enoyl-[Acyl-Carrier-Protein] Reductase (Nadph) (N-C10:0), EC 1.3.1.10, 2.3.1.85
   NADPH + 2 H+ + (2E)-Decenoyl-[acp] <-> NADP + Decanoyl-ACP  (cytosol)
   Genes: azz:DEW08_05195 or brn:D1F64_00540

34. decenoyl-[acyl-carrier-protein] delta2-trans-delta3-cis-isomerase, EC 5.3.3.14
   (2E)-Decenoyl-[acp] <-> cis-3-Decenoyl-[acyl-carrier protein]  (cytosol)
   Genes: abo:ABO_0835

35. Crotonoyl-[Acyl-Carrier-Protein] Hydratase, EC 4.2.1.58
   (R)-3-Hydroxybutanoyl-[acyl-carrier protein] <-> H2O + But-2-enoyl-[acyl-carrier protein]  (cytosol)
   Genes: abs:AZOBR_100285 or abo:ABO_0835

36. 2enoyl-acp reductase (c4:0), EC 1.3.1.9, 2.3.1.86
   Butyryl-ACP + NAD <-> But-2-enoyl-[acyl-carrier protein] + NADH + 2 H+  (cytosol)
   Genes: azz:DEW08_05195 or brn:D1F64_00540

37. Enoyl-[Acyl-Carrier-Protein] Reductase (Nadph) (N-C4:0), EC 1.3.1.10
   NADPH + 2 H+ + But-2-enoyl-[acyl-carrier protein] <-> NADP + Butyryl-ACP  (cytosol)
   Genes: azz:DEW08_05195 or brn:D1F64_00540

38. Fatty-Acid Synthase, EC 2.3.1.85, 2.3.1.86, 4.2.1.58
   D-3-Hydroxydodecanoyl-[acp] <-> H2O + (2E)-Dodecenoyl-[acp]  (cytosol)
   Genes: abs:AZOBR_100285 or abo:ABO_0835

39. Trans Dodec-2-Enoyl-[Acp] Reductase, EC 1.3.1.9, 2.3.1.86
   Dodecanoyl-ACP + NAD <-> (2E)-Dodecenoyl-[acp] + NADH + 2 H+  (cytosol)
   Genes: azz:DEW08_05195 or brn:D1F64_00540

40. Enoyl-[Acyl-Carrier-Protein] Reductase (Nadph) (N-C12:0), EC 1.3.1.10, 1.3.1.39, 2.3.1.85
   NADPH + 2 H+ + (2E)-Dodecenoyl-[acp] <-> NADP + Dodecanoyl-ACP  (cytosol)
   Genes: azz:DEW08_05195 or brn:D1F64_00540

41. Fatty-Acid Synthase, EC 2.3.1.85, 2.3.1.86, 4.2.1.61
   2 H+ + R-3-hydroxypalmitoyl-acyl-carrierprotein- <-> H2O + (2E)-Hexadecenoyl-[acp]  (cytosol)
   Genes: abs:AZOBR_100285 or abo:ABO_0835

42. Hexadecanoyl-[Acyl-Carrier Protein:Malonyl-Coa, EC 1.3.1.10, 2.3.1.85
   (2E)-Hexadecenoyl-[acp] + NADPH + H+ <-> hexadecanoyl-acp + NADP  (cytosol)
   Genes: azz:DEW08_05195 or brn:D1F64_00540

43. 2enoyl-acp reductase (c16:0), EC 1.3.1.9, 2.3.1.86
   NAD + hexadecanoyl-acp <-> NADH + H+ + (2E)-Hexadecenoyl-[acp]  (cytosol)
   Genes: azz:DEW08_05195 or brn:D1F64_00540